pentose phosphate pathway (oxidative branch) I in Thalassiosira pseudonana
Subsystem of phaeogem Thalassiosira pseudonana, a genome-scale metabolic model of Thalassiosira pseudonana. It holds 3 reactions and 14 genes.

1. glucose-6-phosphate 1-dehydrogenase
   D-glucopyranose 6-phosphate + NADP+ -> 6-phospho D-glucono-1,5-lactone + NADPH + H+  (cytosol)
   Genes: (THAPSDRAFT_36419) or (THAPSDRAFT_34514) or (THAPSDRAFT_35186) or (THAPSDRAFT_5080)

2. 6-Phospho-D-glucono-1,5-lactone lactonohydrolase
   6-phospho D-glucono-1,5-lactone + H2O -> H+ + D-gluconate 6-phosphate  (cytosol)
   Genes: (THAPSDRAFT_5080) or (THAPSDRAFT_21374) or (THAPSDRAFT_34514) or (THAPSDRAFT_25656)

3. 6-phosphogluconate dehydrogenase
   D-gluconate 6-phosphate + NADP+ -> D-ribulose 5-phosphate + CO2 + NADPH  (cytosol)
   Genes: (THAPSDRAFT_413) or (THAPSDRAFT_2669) or (THAPSDRAFT_268338) or (THAPSDRAFT_3900) or (THAPSDRAFT_23275) or (THAPS_17039) or (THAPSDRAFT_12022) or (THAPSDRAFT_33343)

Genes: THAPSDRAFT_5080, THAPSDRAFT_21374, THAPSDRAFT_34514, THAPSDRAFT_25656, THAPSDRAFT_36419, THAPSDRAFT_35186, THAPSDRAFT_413, THAPSDRAFT_2669, THAPSDRAFT_268338, THAPSDRAFT_3900, THAPSDRAFT_23275, THAPS_17039, THAPSDRAFT_12022, THAPSDRAFT_33343